One subsystem of Path2Models BMID000000140714, a genome-scale metabolic model of Pseudomonas syringae pv. syringae (strain B728a): 9 reactions and 15 genes.
The model assigns no subsystems; reactions are grouped by the KEGG pathway of their KEGG reaction, so a group may be only a fragment of its pathway. Arrows are two-way because the pipeline did not curate directions.

1. Hydrogen selenide:NADP+ oxidoreductase, EC 1.8.1.2, 1.8.1.9
   2 H(+) + 3 H2O + 3 NADP(+) + hydrogen selenide ⇌ 5 H(+) + selenous acid + 3 NADPH  (intracellular)
   Genes: Psyr_1016

2. R09367
   H(+) + selenous acid + 4 glutathione ⇌ glutathione disulfide(2-) + 3 H2O + selenodiglutathione(2-)  (intracellular)

3. ATP:selenide, water phosphotransferase, EC 2.7.9.3
   H2O + ATP + hydrogen selenide ⇌ H(+) + selenophosphate + AMP + phosphate  (intracellular)
   Genes: Psyr_0696 or MetaCyc_GJ94_704_MONOMER

4. selenophosphate:L-seryl-tRNASec selenium transferase, EC 2.9.1.1
   H(+) + phosphate + L-selenocysteinyl-tRNA(Sec) ⇌ selenophosphate + L-seryl-tRNA(Sec)  (intracellular)

5. ATP:selenate adenylyltransferase, EC 2.7.7.4
   2 H(+) + selenic acid + ATP ⇌ 2 H(+) + diphosphate(3-) + adenosine 5'-phosphoselenate  (intracellular)
   Genes: Psyr_4126 or Psyr_4128 or MetaCyc_GJ94_4190_MONOMER

6. Selenomethionine:tRNAMet ligase (AMP-forming), EC 6.1.1.10
   diphosphate(3-) + AMP + Sem-tRNA(Met) ⇌ L-selenomethionine + ATP + tRNA(Met)  (intracellular)
   Genes: Psyr_2749 or Psyr_3886

7. 5-methyltetrahydropteroyltri-L-glutamate:L-selenohomocysteine Se-methyltransferase, EC 2.1.1.13, 2.1.1.14
   5 H(+) + L-selenomethionine + tetrahydropteroyltri-L-glutamate(4-) ⇌ 5 H(+) + selenohomocysteine + 5-methyltetrahydropteroyltri-L-glutamate(4-)  (intracellular)
   Genes: Psyr_2464 or Psyr_2855 or Psyr_3916 or MetaCyc_GJ94_2898_MONOMER or MetaCyc_GJ94_3976_MONOMER

8. Selenocystathionine L-homocysteine-lyase (deaminating), EC 4.4.1.8
   2 H(+) + NH4(+) + pyruvate + selenohomocysteine ⇌ 2 H(+) + L-selenocystathionine + H2O  (intracellular)
   Genes: Psyr_0607 or MetaCyc_GJ94_610_MONOMER

9. methaneselenol:NADP+ oxidoreductase, EC 1.8.1.9
   2 H2O + 2 NADP(+) + methylselenol ⇌ 2 H(+) + Methylselenic acid + 2 NADPH  (intracellular)
   Genes: Psyr_1016

Subsystem: Selenocompound metabolism